One subsystem of Generated by homology with MetaCyc database (JunGeng/Microbiota-D3), a genome-scale metabolic model of Anaerostipes caccae L1-92: 3 reactions and 4 genes.

reaction | equation | compartment | EC | gene rule | PMID
fumarase;fumarate hydratase;fumarase C;fumarase A;fumarase B | (S)-malate ⇌ fumarate + H2O | system | 4.2.1.2 | WP_006565395.1 | -
pyruvate synthase;pyruvate:ferredoxin oxidoreductase;pyruvate ferredoxin oxidoreductase;pyruvate-ferredoxin oxidoreductase | coenzyme A + 2 Oxidized-ferredoxins + pyruvate ⇌ acetyl-CoA + CO2 + H+ + 2 Reduced-ferredoxins | system | 1.2.7.1 | WP_006566340.1 | -
pyruvate carboxylase | ATP + hydrogencarbonate + pyruvate → ADP + oxaloacetate + H+ + phosphate | system | 6.4.1.1 | WP_006568468.1 or WP_006568911.1 | -

Genes: WP_006565395.1, WP_006566340.1, WP_006568468.1, WP_006568911.1

Subsystem: incomplete reductive TCA cycle